One subsystem of modelKMX_BGL (edkerk/pcSecYeastSpecies), a genome-scale metabolic model of an organism or community that the file does not name: 21465 reactions and 269 genes (part 87 of 97).
The model file names no subsystems; reactions are grouped by the subsystem or pathway that their identifiers have in BiGG, VMH, KEGG or MetaCyc, so a group may be only a fragment of its pathway.

18383. diffusion: D-fructose [e]<=>[c]
   D-fructose [extracellular] => D-fructose [cytoplasm]
   Genes: KLMA_40096

18384. diffusion: D-fructose [e]<=>[c]
   D-fructose [cytoplasm] => D-fructose [extracellular]
   Genes: KLMA_40096

18385. diffusion: D-fructose [e]<=>[c]
   D-fructose [extracellular] => D-fructose [cytoplasm]
   Genes: KLMA_20544

18386. diffusion: D-fructose [e]<=>[c]
   D-fructose [cytoplasm] => D-fructose [extracellular]
   Genes: KLMA_20544

18387. diffusion: D-fructose [e]<=>[c]
   D-fructose [extracellular] => D-fructose [cytoplasm]
   Genes: KLMA_70145

18388. diffusion: D-fructose [e]<=>[c]
   D-fructose [cytoplasm] => D-fructose [extracellular]
   Genes: KLMA_70145

18389. diffusion: D-fructose [e]<=>[c]
   D-fructose [extracellular] => D-fructose [cytoplasm]
   Genes: KLMA_80101

18390. diffusion: D-fructose [e]<=>[c]
   D-fructose [cytoplasm] => D-fructose [extracellular]
   Genes: KLMA_80101

18391. diffusion: D-fructose [e]<=>[c]
   D-fructose [extracellular] => D-fructose [cytoplasm]
   Genes: KLMA_10546

18392. diffusion: D-fructose [e]<=>[c]
   D-fructose [cytoplasm] => D-fructose [extracellular]
   Genes: KLMA_10546

18393. diffusion: D-fructose [e]<=>[c]
   D-fructose [extracellular] => D-fructose [cytoplasm]
   Genes: KLMA_10547

18394. diffusion: D-fructose [e]<=>[c]
   D-fructose [cytoplasm] => D-fructose [extracellular]
   Genes: KLMA_10547

18395. diffusion: D-fructose [e]<=>[c]
   D-fructose [extracellular] => D-fructose [cytoplasm]
   Genes: KLMA_50032

18396. diffusion: D-fructose [e]<=>[c]
   D-fructose [cytoplasm] => D-fructose [extracellular]
   Genes: KLMA_50032

18397. diffusion: D-fructose [e]<=>[c]
   D-fructose [extracellular] => D-fructose [cytoplasm]
   Genes: KLMA_80389

18398. diffusion: D-fructose [e]<=>[c]
   D-fructose [cytoplasm] => D-fructose [extracellular]
   Genes: KLMA_80389

18399. diffusion: D-fructose [e]<=>[c]
   D-fructose [extracellular] => D-fructose [cytoplasm]
   Genes: KLMA_70003

18400. diffusion: D-fructose [e]<=>[c]
   D-fructose [cytoplasm] => D-fructose [extracellular]
   Genes: KLMA_70003

18401. diffusion: D-fructose [e]<=>[c]
   D-fructose [extracellular] => D-fructose [cytoplasm]
   Genes: KLMA_80273

18402. diffusion: D-fructose [e]<=>[c]
   D-fructose [cytoplasm] => D-fructose [extracellular]
   Genes: KLMA_80273

18403. diffusion: D-fructose [e]<=>[c]
   D-fructose [extracellular] => D-fructose [cytoplasm]
   Genes: KLMA_50360

18404. diffusion: D-fructose [e]<=>[c]
   D-fructose [cytoplasm] => D-fructose [extracellular]
   Genes: KLMA_50360

18405. diffusion: D-fructose [e]<=>[c]
   D-fructose [extracellular] => D-fructose [cytoplasm]
   Genes: KLMA_50361

18406. diffusion: D-fructose [e]<=>[c]
   D-fructose [cytoplasm] => D-fructose [extracellular]
   Genes: KLMA_50361

18407. diffusion: urate [e]<=>[c]
   urate [cytoplasm] => urate [extracellular]
   Genes: KLMA_20691

18408. antiport: beta-D-fructose vs urate [e]<=>[c]
   beta-D-fructose [cytoplasm] + urate [extracellular] => beta-D-fructose [extracellular] + urate [cytoplasm]
   Genes: KLMA_50362

18409. diffusion: urate [e]<=>[c]
   urate [cytoplasm] => urate [extracellular]
   Genes: KLMA_60040

18410. diffusion: urate [e]<=>[c]
   urate [extracellular] => urate [cytoplasm]
   Genes: KLMA_20691

18411. diffusion: urate [e]<=>[c]
   urate [cytoplasm] => urate [extracellular]
   Genes: KLMA_20459

18412. diffusion: urate [e]<=>[c]
   urate [extracellular] => urate [cytoplasm]
   Genes: KLMA_60040

18413. diffusion: urate [e]<=>[c]
   urate [cytoplasm] => urate [extracellular]
   Genes: KLMA_80367

18414. diffusion: urate [e]<=>[c]
   urate [extracellular] => urate [cytoplasm]
   Genes: KLMA_20459

18415. diffusion: urate [e]<=>[c]
   urate [cytoplasm] => urate [extracellular]
   Genes: KLMA_50592

18416. diffusion: urate [e]<=>[c]
   urate [extracellular] => urate [cytoplasm]
   Genes: KLMA_80367

18417. diffusion: urate [e]<=>[c]
   urate [cytoplasm] => urate [extracellular]
   Genes: KLMA_10712

18418. diffusion: urate [e]<=>[c]
   urate [extracellular] => urate [cytoplasm]
   Genes: KLMA_50592

18419. diffusion: urate [e]<=>[c]
   urate [cytoplasm] => urate [extracellular]
   Genes: KLMA_50274

18420. diffusion: urate [e]<=>[c]
   urate [extracellular] => urate [cytoplasm]
   Genes: KLMA_10712

18421. diffusion: urate [e]<=>[c]
   urate [extracellular] => urate [cytoplasm]
   Genes: KLMA_50274

18422. diffusion: beta-D-fructose [e]<=>[c]
   beta-D-fructose [extracellular] => beta-D-fructose [cytoplasm]
   Genes: KLMA_50362

18423. diffusion: beta-D-fructose [e]<=>[c]
   beta-D-fructose [cytoplasm] => beta-D-fructose [extracellular]
   Genes: KLMA_50362

18424. diffusion: beta-D-fructose [e]<=>[c]
   beta-D-fructose [extracellular] => beta-D-fructose [cytoplasm]
   Genes: KLMA_20402

18425. diffusion: beta-D-fructose [e]<=>[c]
   beta-D-fructose [cytoplasm] => beta-D-fructose [extracellular]
   Genes: KLMA_20402

18426. diffusion: beta-D-fructose [e]<=>[c]
   beta-D-fructose [extracellular] => beta-D-fructose [cytoplasm]
   Genes: KLMA_20580

18427. diffusion: beta-D-fructose [e]<=>[c]
   beta-D-fructose [cytoplasm] => beta-D-fructose [extracellular]
   Genes: KLMA_20580

18428. diffusion: beta-D-fructose [e]<=>[c]
   beta-D-fructose [extracellular] => beta-D-fructose [cytoplasm]
   Genes: KLMA_70050

18429. diffusion: beta-D-fructose [e]<=>[c]
   beta-D-fructose [cytoplasm] => beta-D-fructose [extracellular]
   Genes: KLMA_70050

18430. diffusion: beta-D-fructose [e]<=>[c]
   beta-D-fructose [extracellular] => beta-D-fructose [cytoplasm]
   Genes: KLMA_20830

18431. diffusion: beta-D-fructose [e]<=>[c]
   beta-D-fructose [cytoplasm] => beta-D-fructose [extracellular]
   Genes: KLMA_20830

18432. diffusion: beta-D-fructose [e]<=>[c]
   beta-D-fructose [extracellular] => beta-D-fructose [cytoplasm]
   Genes: KLMA_30010

18433. diffusion: beta-D-fructose [e]<=>[c]
   beta-D-fructose [cytoplasm] => beta-D-fructose [extracellular]
   Genes: KLMA_30010

18434. diffusion: beta-D-fructose [e]<=>[c]
   beta-D-fructose [extracellular] => beta-D-fructose [cytoplasm]
   Genes: KLMA_30728

18435. diffusion: beta-D-fructose [e]<=>[c]
   beta-D-fructose [cytoplasm] => beta-D-fructose [extracellular]
   Genes: KLMA_30728

18436. diffusion: beta-D-fructose [e]<=>[c]
   beta-D-fructose [extracellular] => beta-D-fructose [cytoplasm]
   Genes: KLMA_80005

18437. diffusion: beta-D-fructose [e]<=>[c]
   beta-D-fructose [cytoplasm] => beta-D-fructose [extracellular]
   Genes: KLMA_80005

18438. diffusion: beta-D-fructose [e]<=>[c]
   beta-D-fructose [extracellular] => beta-D-fructose [cytoplasm]
   Genes: KLMA_20638

18439. diffusion: beta-D-fructose [e]<=>[c]
   beta-D-fructose [cytoplasm] => beta-D-fructose [extracellular]
   Genes: KLMA_20638

18440. diffusion: beta-D-fructose [e]<=>[c]
   beta-D-fructose [extracellular] => beta-D-fructose [cytoplasm]
   Genes: KLMA_50363

18441. diffusion: beta-D-fructose [e]<=>[c]
   beta-D-fructose [cytoplasm] => beta-D-fructose [extracellular]
   Genes: KLMA_50363

18442. diffusion: beta-D-fructose [e]<=>[c]
   beta-D-fructose [extracellular] => beta-D-fructose [cytoplasm]
   Genes: KLMA_10545

18443. diffusion: beta-D-fructose [e]<=>[c]
   beta-D-fructose [cytoplasm] => beta-D-fructose [extracellular]
   Genes: KLMA_10545

18444. diffusion: beta-D-fructose [e]<=>[c]
   beta-D-fructose [extracellular] => beta-D-fructose [cytoplasm]
   Genes: KLMA_50364

18445. diffusion: beta-D-fructose [e]<=>[c]
   beta-D-fructose [cytoplasm] => beta-D-fructose [extracellular]
   Genes: KLMA_50364

18446. diffusion: beta-D-fructose [e]<=>[c]
   beta-D-fructose [extracellular] => beta-D-fructose [cytoplasm]
   Genes: KLMA_60507

18447. diffusion: beta-D-fructose [e]<=>[c]
   beta-D-fructose [cytoplasm] => beta-D-fructose [extracellular]
   Genes: KLMA_60507

18448. diffusion: beta-D-fructose [e]<=>[c]
   beta-D-fructose [extracellular] => beta-D-fructose [cytoplasm]
   Genes: KLMA_30607

18449. diffusion: beta-D-fructose [e]<=>[c]
   beta-D-fructose [cytoplasm] => beta-D-fructose [extracellular]
   Genes: KLMA_30607

18450. diffusion: beta-D-fructose [e]<=>[c]
   beta-D-fructose [extracellular] => beta-D-fructose [cytoplasm]
   Genes: KLMA_60180

18451. diffusion: beta-D-fructose [e]<=>[c]
   beta-D-fructose [cytoplasm] => beta-D-fructose [extracellular]
   Genes: KLMA_60180

18452. diffusion: beta-D-fructose [e]<=>[c]
   beta-D-fructose [extracellular] => beta-D-fructose [cytoplasm]
   Genes: KLMA_40096

18453. diffusion: beta-D-fructose [e]<=>[c]
   beta-D-fructose [cytoplasm] => beta-D-fructose [extracellular]
   Genes: KLMA_40096

18454. diffusion: beta-D-fructose [e]<=>[c]
   beta-D-fructose [extracellular] => beta-D-fructose [cytoplasm]
   Genes: KLMA_20544

18455. diffusion: beta-D-fructose [e]<=>[c]
   beta-D-fructose [cytoplasm] => beta-D-fructose [extracellular]
   Genes: KLMA_20544

18456. diffusion: beta-D-fructose [e]<=>[c]
   beta-D-fructose [extracellular] => beta-D-fructose [cytoplasm]
   Genes: KLMA_70145

18457. diffusion: beta-D-fructose [e]<=>[c]
   beta-D-fructose [cytoplasm] => beta-D-fructose [extracellular]
   Genes: KLMA_70145

18458. diffusion: beta-D-fructose [e]<=>[c]
   beta-D-fructose [extracellular] => beta-D-fructose [cytoplasm]
   Genes: KLMA_80101

18459. diffusion: beta-D-fructose [e]<=>[c]
   beta-D-fructose [cytoplasm] => beta-D-fructose [extracellular]
   Genes: KLMA_80101

18460. diffusion: beta-D-fructose [e]<=>[c]
   beta-D-fructose [extracellular] => beta-D-fructose [cytoplasm]
   Genes: KLMA_10546

18461. diffusion: beta-D-fructose [e]<=>[c]
   beta-D-fructose [cytoplasm] => beta-D-fructose [extracellular]
   Genes: KLMA_10546

18462. diffusion: beta-D-fructose [e]<=>[c]
   beta-D-fructose [extracellular] => beta-D-fructose [cytoplasm]
   Genes: KLMA_10547

18463. diffusion: beta-D-fructose [e]<=>[c]
   beta-D-fructose [cytoplasm] => beta-D-fructose [extracellular]
   Genes: KLMA_10547

18464. diffusion: beta-D-fructose [e]<=>[c]
   beta-D-fructose [extracellular] => beta-D-fructose [cytoplasm]
   Genes: KLMA_50032

18465. diffusion: beta-D-fructose [e]<=>[c]
   beta-D-fructose [cytoplasm] => beta-D-fructose [extracellular]
   Genes: KLMA_50032

18466. diffusion: beta-D-fructose [e]<=>[c]
   beta-D-fructose [extracellular] => beta-D-fructose [cytoplasm]
   Genes: KLMA_80389

18467. diffusion: beta-D-fructose [e]<=>[c]
   beta-D-fructose [cytoplasm] => beta-D-fructose [extracellular]
   Genes: KLMA_80389

18468. diffusion: beta-D-fructose [e]<=>[c]
   beta-D-fructose [extracellular] => beta-D-fructose [cytoplasm]
   Genes: KLMA_70003

18469. diffusion: beta-D-fructose [e]<=>[c]
   beta-D-fructose [cytoplasm] => beta-D-fructose [extracellular]
   Genes: KLMA_70003

18470. diffusion: beta-D-fructose [e]<=>[c]
   beta-D-fructose [extracellular] => beta-D-fructose [cytoplasm]
   Genes: KLMA_80273

18471. diffusion: beta-D-fructose [e]<=>[c]
   beta-D-fructose [cytoplasm] => beta-D-fructose [extracellular]
   Genes: KLMA_80273

18472. diffusion: beta-D-fructose [e]<=>[c]
   beta-D-fructose [extracellular] => beta-D-fructose [cytoplasm]
   Genes: KLMA_50360

18473. diffusion: beta-D-fructose [e]<=>[c]
   beta-D-fructose [cytoplasm] => beta-D-fructose [extracellular]
   Genes: KLMA_50360

18474. diffusion: beta-D-fructose [e]<=>[c]
   beta-D-fructose [extracellular] => beta-D-fructose [cytoplasm]
   Genes: KLMA_50361

18475. diffusion: beta-D-fructose [e]<=>[c]
   beta-D-fructose [cytoplasm] => beta-D-fructose [extracellular]
   Genes: KLMA_50361

18476. symport: beta-D-glucose, H+ [e]<=>[c]
   H+ [extracellular] + beta-D-glucose [extracellular] => H+ [cytoplasm] + beta-D-glucose [cytoplasm]
   Genes: KLMA_50362

18477. symport: beta-D-glucose, H+ [e]<=>[c]
   H+ [cytoplasm] + beta-D-glucose [cytoplasm] => H+ [extracellular] + beta-D-glucose [extracellular]
   Genes: KLMA_50362

18478. symport: beta-D-glucose, H+ [e]<=>[c]
   H+ [extracellular] + beta-D-glucose [extracellular] => H+ [cytoplasm] + beta-D-glucose [cytoplasm]
   Genes: KLMA_20402

18479. symport: beta-D-glucose, H+ [e]<=>[c]
   H+ [cytoplasm] + beta-D-glucose [cytoplasm] => H+ [extracellular] + beta-D-glucose [extracellular]
   Genes: KLMA_20402

18480. symport: beta-D-glucose, H+ [e]<=>[c]
   H+ [extracellular] + beta-D-glucose [extracellular] => H+ [cytoplasm] + beta-D-glucose [cytoplasm]
   Genes: KLMA_20580

18481. symport: beta-D-glucose, H+ [e]<=>[c]
   H+ [cytoplasm] + beta-D-glucose [cytoplasm] => H+ [extracellular] + beta-D-glucose [extracellular]
   Genes: KLMA_20580

18482. symport: beta-D-glucose, H+ [e]<=>[c]
   H+ [extracellular] + beta-D-glucose [extracellular] => H+ [cytoplasm] + beta-D-glucose [cytoplasm]
   Genes: KLMA_70050

18483. symport: beta-D-glucose, H+ [e]<=>[c]
   H+ [cytoplasm] + beta-D-glucose [cytoplasm] => H+ [extracellular] + beta-D-glucose [extracellular]
   Genes: KLMA_70050

18484. symport: beta-D-glucose, H+ [e]<=>[c]
   H+ [extracellular] + beta-D-glucose [extracellular] => H+ [cytoplasm] + beta-D-glucose [cytoplasm]
   Genes: KLMA_20830

18485. symport: beta-D-glucose, H+ [e]<=>[c]
   H+ [cytoplasm] + beta-D-glucose [cytoplasm] => H+ [extracellular] + beta-D-glucose [extracellular]
   Genes: KLMA_20830

18486. symport: beta-D-glucose, H+ [e]<=>[c]
   H+ [extracellular] + beta-D-glucose [extracellular] => H+ [cytoplasm] + beta-D-glucose [cytoplasm]
   Genes: KLMA_30010

18487. symport: beta-D-glucose, H+ [e]<=>[c]
   H+ [cytoplasm] + beta-D-glucose [cytoplasm] => H+ [extracellular] + beta-D-glucose [extracellular]
   Genes: KLMA_30010

18488. symport: beta-D-glucose, H+ [e]<=>[c]
   H+ [extracellular] + beta-D-glucose [extracellular] => H+ [cytoplasm] + beta-D-glucose [cytoplasm]
   Genes: KLMA_30728

18489. symport: beta-D-glucose, H+ [e]<=>[c]
   H+ [cytoplasm] + beta-D-glucose [cytoplasm] => H+ [extracellular] + beta-D-glucose [extracellular]
   Genes: KLMA_30728

18490. symport: beta-D-glucose, H+ [e]<=>[c]
   H+ [extracellular] + beta-D-glucose [extracellular] => H+ [cytoplasm] + beta-D-glucose [cytoplasm]
   Genes: KLMA_80005

18491. symport: beta-D-glucose, H+ [e]<=>[c]
   H+ [cytoplasm] + beta-D-glucose [cytoplasm] => H+ [extracellular] + beta-D-glucose [extracellular]
   Genes: KLMA_80005

18492. symport: beta-D-glucose, H+ [e]<=>[c]
   H+ [extracellular] + beta-D-glucose [extracellular] => H+ [cytoplasm] + beta-D-glucose [cytoplasm]
   Genes: KLMA_20638

18493. symport: beta-D-glucose, H+ [e]<=>[c]
   H+ [cytoplasm] + beta-D-glucose [cytoplasm] => H+ [extracellular] + beta-D-glucose [extracellular]
   Genes: KLMA_20638

18494. symport: beta-D-glucose, H+ [e]<=>[c]
   H+ [extracellular] + beta-D-glucose [extracellular] => H+ [cytoplasm] + beta-D-glucose [cytoplasm]
   Genes: KLMA_50363

18495. symport: beta-D-glucose, H+ [e]<=>[c]
   H+ [cytoplasm] + beta-D-glucose [cytoplasm] => H+ [extracellular] + beta-D-glucose [extracellular]
   Genes: KLMA_50363

18496. symport: beta-D-glucose, H+ [e]<=>[c]
   H+ [extracellular] + beta-D-glucose [extracellular] => H+ [cytoplasm] + beta-D-glucose [cytoplasm]
   Genes: KLMA_10545

18497. symport: beta-D-glucose, H+ [e]<=>[c]
   H+ [cytoplasm] + beta-D-glucose [cytoplasm] => H+ [extracellular] + beta-D-glucose [extracellular]
   Genes: KLMA_10545

18498. symport: beta-D-glucose, H+ [e]<=>[c]
   H+ [extracellular] + beta-D-glucose [extracellular] => H+ [cytoplasm] + beta-D-glucose [cytoplasm]
   Genes: KLMA_50364

18499. symport: beta-D-glucose, H+ [e]<=>[c]
   H+ [cytoplasm] + beta-D-glucose [cytoplasm] => H+ [extracellular] + beta-D-glucose [extracellular]
   Genes: KLMA_50364

18500. symport: beta-D-glucose, H+ [e]<=>[c]
   H+ [extracellular] + beta-D-glucose [extracellular] => H+ [cytoplasm] + beta-D-glucose [cytoplasm]
   Genes: KLMA_60507

18501. symport: beta-D-glucose, H+ [e]<=>[c]
   H+ [cytoplasm] + beta-D-glucose [cytoplasm] => H+ [extracellular] + beta-D-glucose [extracellular]
   Genes: KLMA_60507

18502. symport: beta-D-glucose, H+ [e]<=>[c]
   H+ [extracellular] + beta-D-glucose [extracellular] => H+ [cytoplasm] + beta-D-glucose [cytoplasm]
   Genes: KLMA_30607

18503. symport: beta-D-glucose, H+ [e]<=>[c]
   H+ [cytoplasm] + beta-D-glucose [cytoplasm] => H+ [extracellular] + beta-D-glucose [extracellular]
   Genes: KLMA_30607

18504. symport: beta-D-glucose, H+ [e]<=>[c]
   H+ [extracellular] + beta-D-glucose [extracellular] => H+ [cytoplasm] + beta-D-glucose [cytoplasm]
   Genes: KLMA_60180

18505. symport: beta-D-glucose, H+ [e]<=>[c]
   H+ [cytoplasm] + beta-D-glucose [cytoplasm] => H+ [extracellular] + beta-D-glucose [extracellular]
   Genes: KLMA_60180

18506. symport: beta-D-glucose, H+ [e]<=>[c]
   H+ [extracellular] + beta-D-glucose [extracellular] => H+ [cytoplasm] + beta-D-glucose [cytoplasm]
   Genes: KLMA_70145

18507. symport: beta-D-glucose, H+ [e]<=>[c]
   H+ [cytoplasm] + beta-D-glucose [cytoplasm] => H+ [extracellular] + beta-D-glucose [extracellular]
   Genes: KLMA_70145

18508. symport: beta-D-glucose, H+ [e]<=>[c]
   H+ [extracellular] + beta-D-glucose [extracellular] => H+ [cytoplasm] + beta-D-glucose [cytoplasm]
   Genes: KLMA_80101

18509. symport: beta-D-glucose, H+ [e]<=>[c]
   H+ [cytoplasm] + beta-D-glucose [cytoplasm] => H+ [extracellular] + beta-D-glucose [extracellular]
   Genes: KLMA_80101

18510. symport: beta-D-glucose, H+ [e]<=>[c]
   H+ [extracellular] + beta-D-glucose [extracellular] => H+ [cytoplasm] + beta-D-glucose [cytoplasm]
   Genes: KLMA_10546

18511. symport: beta-D-glucose, H+ [e]<=>[c]
   H+ [cytoplasm] + beta-D-glucose [cytoplasm] => H+ [extracellular] + beta-D-glucose [extracellular]
   Genes: KLMA_10546

18512. symport: beta-D-glucose, H+ [e]<=>[c]
   H+ [extracellular] + beta-D-glucose [extracellular] => H+ [cytoplasm] + beta-D-glucose [cytoplasm]
   Genes: KLMA_10547

18513. symport: beta-D-glucose, H+ [e]<=>[c]
   H+ [cytoplasm] + beta-D-glucose [cytoplasm] => H+ [extracellular] + beta-D-glucose [extracellular]
   Genes: KLMA_10547

18514. symport: beta-D-glucose, H+ [e]<=>[c]
   H+ [extracellular] + beta-D-glucose [extracellular] => H+ [cytoplasm] + beta-D-glucose [cytoplasm]
   Genes: KLMA_50032

18515. symport: beta-D-glucose, H+ [e]<=>[c]
   H+ [cytoplasm] + beta-D-glucose [cytoplasm] => H+ [extracellular] + beta-D-glucose [extracellular]
   Genes: KLMA_50032

18516. symport: beta-D-glucose, H+ [e]<=>[c]
   H+ [extracellular] + beta-D-glucose [extracellular] => H+ [cytoplasm] + beta-D-glucose [cytoplasm]
   Genes: KLMA_80389

18517. symport: beta-D-glucose, H+ [e]<=>[c]
   H+ [cytoplasm] + beta-D-glucose [cytoplasm] => H+ [extracellular] + beta-D-glucose [extracellular]
   Genes: KLMA_80389

18518. symport: beta-D-glucose, H+ [e]<=>[c]
   H+ [extracellular] + beta-D-glucose [extracellular] => H+ [cytoplasm] + beta-D-glucose [cytoplasm]
   Genes: KLMA_70003

18519. symport: beta-D-glucose, H+ [e]<=>[c]
   H+ [cytoplasm] + beta-D-glucose [cytoplasm] => H+ [extracellular] + beta-D-glucose [extracellular]
   Genes: KLMA_70003

18520. symport: beta-D-glucose, H+ [e]<=>[c]
   H+ [extracellular] + beta-D-glucose [extracellular] => H+ [cytoplasm] + beta-D-glucose [cytoplasm]
   Genes: KLMA_80273

18521. symport: beta-D-glucose, H+ [e]<=>[c]
   H+ [cytoplasm] + beta-D-glucose [cytoplasm] => H+ [extracellular] + beta-D-glucose [extracellular]
   Genes: KLMA_80273

18522. symport: beta-D-glucose, H+ [e]<=>[c]
   H+ [extracellular] + beta-D-glucose [extracellular] => H+ [cytoplasm] + beta-D-glucose [cytoplasm]
   Genes: KLMA_50360

18523. symport: beta-D-glucose, H+ [e]<=>[c]
   H+ [cytoplasm] + beta-D-glucose [cytoplasm] => H+ [extracellular] + beta-D-glucose [extracellular]
   Genes: KLMA_50360

18524. symport: beta-D-glucose, H+ [e]<=>[c]
   H+ [extracellular] + beta-D-glucose [extracellular] => H+ [cytoplasm] + beta-D-glucose [cytoplasm]
   Genes: KLMA_50361

18525. symport: beta-D-glucose, H+ [e]<=>[c]
   H+ [cytoplasm] + beta-D-glucose [cytoplasm] => H+ [extracellular] + beta-D-glucose [extracellular]
   Genes: KLMA_50361

18526. diffusion: beta-D-glucose [e]<=>[c]
   beta-D-glucose [extracellular] => beta-D-glucose [cytoplasm]
   Genes: KLMA_50362

18527. diffusion: beta-D-glucose [e]<=>[c]
   beta-D-glucose [cytoplasm] => beta-D-glucose [extracellular]
   Genes: KLMA_50362

18528. diffusion: beta-D-glucose [e]<=>[c]
   beta-D-glucose [extracellular] => beta-D-glucose [cytoplasm]
   Genes: KLMA_20402

18529. diffusion: beta-D-glucose [e]<=>[c]
   beta-D-glucose [cytoplasm] => beta-D-glucose [extracellular]
   Genes: KLMA_20402

18530. diffusion: beta-D-glucose [e]<=>[c]
   beta-D-glucose [extracellular] => beta-D-glucose [cytoplasm]
   Genes: KLMA_20580

18531. diffusion: beta-D-glucose [e]<=>[c]
   beta-D-glucose [cytoplasm] => beta-D-glucose [extracellular]
   Genes: KLMA_20580

18532. diffusion: beta-D-glucose [e]<=>[c]
   beta-D-glucose [extracellular] => beta-D-glucose [cytoplasm]
   Genes: KLMA_70050

18533. diffusion: beta-D-glucose [e]<=>[c]
   beta-D-glucose [cytoplasm] => beta-D-glucose [extracellular]
   Genes: KLMA_70050

18534. diffusion: beta-D-glucose [e]<=>[c]
   beta-D-glucose [extracellular] => beta-D-glucose [cytoplasm]
   Genes: KLMA_20830

18535. diffusion: beta-D-glucose [e]<=>[c]
   beta-D-glucose [cytoplasm] => beta-D-glucose [extracellular]
   Genes: KLMA_20830

18536. diffusion: beta-D-glucose [e]<=>[c]
   beta-D-glucose [extracellular] => beta-D-glucose [cytoplasm]
   Genes: KLMA_30010

18537. diffusion: beta-D-glucose [e]<=>[c]
   beta-D-glucose [cytoplasm] => beta-D-glucose [extracellular]
   Genes: KLMA_30010

18538. diffusion: beta-D-glucose [e]<=>[c]
   beta-D-glucose [extracellular] => beta-D-glucose [cytoplasm]
   Genes: KLMA_30728

18539. diffusion: beta-D-glucose [e]<=>[c]
   beta-D-glucose [cytoplasm] => beta-D-glucose [extracellular]
   Genes: KLMA_30728

18540. diffusion: beta-D-glucose [e]<=>[c]
   beta-D-glucose [extracellular] => beta-D-glucose [cytoplasm]
   Genes: KLMA_80005

18541. diffusion: beta-D-glucose [e]<=>[c]
   beta-D-glucose [cytoplasm] => beta-D-glucose [extracellular]
   Genes: KLMA_80005

18542. diffusion: beta-D-glucose [e]<=>[c]
   beta-D-glucose [extracellular] => beta-D-glucose [cytoplasm]
   Genes: KLMA_20638

18543. diffusion: beta-D-glucose [e]<=>[c]
   beta-D-glucose [cytoplasm] => beta-D-glucose [extracellular]
   Genes: KLMA_20638

18544. diffusion: beta-D-glucose [e]<=>[c]
   beta-D-glucose [extracellular] => beta-D-glucose [cytoplasm]
   Genes: KLMA_50363

18545. diffusion: beta-D-glucose [e]<=>[c]
   beta-D-glucose [cytoplasm] => beta-D-glucose [extracellular]
   Genes: KLMA_50363

18546. diffusion: beta-D-glucose [e]<=>[c]
   beta-D-glucose [extracellular] => beta-D-glucose [cytoplasm]
   Genes: KLMA_10545

18547. diffusion: beta-D-glucose [e]<=>[c]
   beta-D-glucose [cytoplasm] => beta-D-glucose [extracellular]
   Genes: KLMA_10545

18548. diffusion: beta-D-glucose [e]<=>[c]
   beta-D-glucose [extracellular] => beta-D-glucose [cytoplasm]
   Genes: KLMA_50364

18549. diffusion: beta-D-glucose [e]<=>[c]
   beta-D-glucose [cytoplasm] => beta-D-glucose [extracellular]
   Genes: KLMA_50364

18550. diffusion: beta-D-glucose [e]<=>[c]
   beta-D-glucose [extracellular] => beta-D-glucose [cytoplasm]
   Genes: KLMA_60507

18551. diffusion: beta-D-glucose [e]<=>[c]
   beta-D-glucose [cytoplasm] => beta-D-glucose [extracellular]
   Genes: KLMA_60507

18552. diffusion: beta-D-glucose [e]<=>[c]
   beta-D-glucose [extracellular] => beta-D-glucose [cytoplasm]
   Genes: KLMA_30607

18553. diffusion: beta-D-glucose [e]<=>[c]
   beta-D-glucose [cytoplasm] => beta-D-glucose [extracellular]
   Genes: KLMA_30607

18554. diffusion: beta-D-glucose [e]<=>[c]
   beta-D-glucose [extracellular] => beta-D-glucose [cytoplasm]
   Genes: KLMA_60180

18555. diffusion: beta-D-glucose [e]<=>[c]
   beta-D-glucose [cytoplasm] => beta-D-glucose [extracellular]
   Genes: KLMA_60180

18556. diffusion: beta-D-glucose [e]<=>[c]
   beta-D-glucose [extracellular] => beta-D-glucose [cytoplasm]
   Genes: KLMA_40096

18557. diffusion: beta-D-glucose [e]<=>[c]
   beta-D-glucose [cytoplasm] => beta-D-glucose [extracellular]
   Genes: KLMA_40096

18558. diffusion: beta-D-glucose [e]<=>[c]
   beta-D-glucose [extracellular] => beta-D-glucose [cytoplasm]
   Genes: KLMA_20544

18559. diffusion: beta-D-glucose [e]<=>[c]
   beta-D-glucose [cytoplasm] => beta-D-glucose [extracellular]
   Genes: KLMA_20544

18560. diffusion: beta-D-glucose [e]<=>[c]
   beta-D-glucose [extracellular] => beta-D-glucose [cytoplasm]
   Genes: KLMA_70145

18561. diffusion: beta-D-glucose [e]<=>[c]
   beta-D-glucose [cytoplasm] => beta-D-glucose [extracellular]
   Genes: KLMA_70145

18562. diffusion: beta-D-glucose [e]<=>[c]
   beta-D-glucose [extracellular] => beta-D-glucose [cytoplasm]
   Genes: KLMA_80101

18563. diffusion: beta-D-glucose [e]<=>[c]
   beta-D-glucose [cytoplasm] => beta-D-glucose [extracellular]
   Genes: KLMA_80101

18564. diffusion: beta-D-glucose [e]<=>[c]
   beta-D-glucose [extracellular] => beta-D-glucose [cytoplasm]
   Genes: KLMA_10546

18565. diffusion: beta-D-glucose [e]<=>[c]
   beta-D-glucose [cytoplasm] => beta-D-glucose [extracellular]
   Genes: KLMA_10546

18566. diffusion: beta-D-glucose [e]<=>[c]
   beta-D-glucose [extracellular] => beta-D-glucose [cytoplasm]
   Genes: KLMA_10547

18567. diffusion: beta-D-glucose [e]<=>[c]
   beta-D-glucose [cytoplasm] => beta-D-glucose [extracellular]
   Genes: KLMA_10547

18568. diffusion: beta-D-glucose [e]<=>[c]
   beta-D-glucose [extracellular] => beta-D-glucose [cytoplasm]
   Genes: KLMA_50032

18569. diffusion: beta-D-glucose [e]<=>[c]
   beta-D-glucose [cytoplasm] => beta-D-glucose [extracellular]
   Genes: KLMA_50032

18570. diffusion: beta-D-glucose [e]<=>[c]
   beta-D-glucose [extracellular] => beta-D-glucose [cytoplasm]
   Genes: KLMA_80389

18571. diffusion: beta-D-glucose [e]<=>[c]
   beta-D-glucose [cytoplasm] => beta-D-glucose [extracellular]
   Genes: KLMA_80389

18572. diffusion: beta-D-glucose [e]<=>[c]
   beta-D-glucose [extracellular] => beta-D-glucose [cytoplasm]
   Genes: KLMA_70003

18573. diffusion: beta-D-glucose [e]<=>[c]
   beta-D-glucose [cytoplasm] => beta-D-glucose [extracellular]
   Genes: KLMA_70003

18574. diffusion: beta-D-glucose [e]<=>[c]
   beta-D-glucose [extracellular] => beta-D-glucose [cytoplasm]
   Genes: KLMA_80273

18575. diffusion: beta-D-glucose [e]<=>[c]
   beta-D-glucose [cytoplasm] => beta-D-glucose [extracellular]
   Genes: KLMA_80273

18576. diffusion: beta-D-glucose [e]<=>[c]
   beta-D-glucose [extracellular] => beta-D-glucose [cytoplasm]
   Genes: KLMA_50360

18577. diffusion: beta-D-glucose [e]<=>[c]
   beta-D-glucose [cytoplasm] => beta-D-glucose [extracellular]
   Genes: KLMA_50360

18578. diffusion: beta-D-glucose [e]<=>[c]
   beta-D-glucose [extracellular] => beta-D-glucose [cytoplasm]
   Genes: KLMA_50361

18579. diffusion: beta-D-glucose [e]<=>[c]
   beta-D-glucose [cytoplasm] => beta-D-glucose [extracellular]
   Genes: KLMA_50361

18580. symport: cellobiose, H+ [e]<=>[c]
   H+ [extracellular] + cellobiose [extracellular] => H+ [cytoplasm] + cellobiose [cytoplasm]
   Genes: KLMA_20580

18581. symport: cellobiose, H+ [e]<=>[c]
   H+ [cytoplasm] + cellobiose [cytoplasm] => H+ [extracellular] + cellobiose [extracellular]
   Genes: KLMA_20580

18582. symport: cellobiose, H+ [e]<=>[c]
   H+ [extracellular] + cellobiose [extracellular] => H+ [cytoplasm] + cellobiose [cytoplasm]
   Genes: KLMA_20638

18583. symport: cellobiose, H+ [e]<=>[c]
   H+ [cytoplasm] + cellobiose [cytoplasm] => H+ [extracellular] + cellobiose [extracellular]
   Genes: KLMA_20638

18584. symport: cellobiose, H+ [e]<=>[c]
   H+ [extracellular] + cellobiose [extracellular] => H+ [cytoplasm] + cellobiose [cytoplasm]
   Genes: KLMA_50363

18585. symport: cellobiose, H+ [e]<=>[c]
   H+ [cytoplasm] + cellobiose [cytoplasm] => H+ [extracellular] + cellobiose [extracellular]
   Genes: KLMA_50363

18586. symport: cellobiose, H+ [e]<=>[c]
   H+ [extracellular] + cellobiose [extracellular] => H+ [cytoplasm] + cellobiose [cytoplasm]
   Genes: KLMA_50364

18587. symport: cellobiose, H+ [e]<=>[c]
   H+ [cytoplasm] + cellobiose [cytoplasm] => H+ [extracellular] + cellobiose [extracellular]
   Genes: KLMA_50364

18588. symport: cellobiose, H+ [e]<=>[c]
   H+ [extracellular] + cellobiose [extracellular] => H+ [cytoplasm] + cellobiose [cytoplasm]
   Genes: KLMA_60507

18589. symport: cellobiose, H+ [e]<=>[c]
   H+ [cytoplasm] + cellobiose [cytoplasm] => H+ [extracellular] + cellobiose [extracellular]
   Genes: KLMA_60507

18590. symport: cellobiose, H+ [e]<=>[c]
   H+ [extracellular] + cellobiose [extracellular] => H+ [cytoplasm] + cellobiose [cytoplasm]
   Genes: KLMA_80101

18591. symport: cellobiose, H+ [e]<=>[c]
   H+ [cytoplasm] + cellobiose [cytoplasm] => H+ [extracellular] + cellobiose [extracellular]
   Genes: KLMA_80101

18592. symport: cellobiose, H+ [e]<=>[c]
   H+ [extracellular] + cellobiose [extracellular] => H+ [cytoplasm] + cellobiose [cytoplasm]
   Genes: KLMA_10545

18593. symport: cellobiose, H+ [e]<=>[c]
   H+ [cytoplasm] + cellobiose [cytoplasm] => H+ [extracellular] + cellobiose [extracellular]
   Genes: KLMA_10545

18594. symport: cellobiose, H+ [e]<=>[c]
   H+ [extracellular] + cellobiose [extracellular] => H+ [cytoplasm] + cellobiose [cytoplasm]
   Genes: KLMA_10546

18595. symport: cellobiose, H+ [e]<=>[c]
   H+ [cytoplasm] + cellobiose [cytoplasm] => H+ [extracellular] + cellobiose [extracellular]
   Genes: KLMA_10546

18596. symport: cellobiose, H+ [e]<=>[c]
   H+ [extracellular] + cellobiose [extracellular] => H+ [cytoplasm] + cellobiose [cytoplasm]
   Genes: KLMA_10547

18597. symport: cellobiose, H+ [e]<=>[c]
   H+ [cytoplasm] + cellobiose [cytoplasm] => H+ [extracellular] + cellobiose [extracellular]
   Genes: KLMA_10547

18598. symport: cellobiose, H+ [e]<=>[c]
   H+ [extracellular] + cellobiose [extracellular] => H+ [cytoplasm] + cellobiose [cytoplasm]
   Genes: KLMA_50032

18599. symport: cellobiose, H+ [e]<=>[c]
   H+ [cytoplasm] + cellobiose [cytoplasm] => H+ [extracellular] + cellobiose [extracellular]
   Genes: KLMA_50032

18600. symport: cellobiose, H+ [e]<=>[c]
   H+ [extracellular] + cellobiose [extracellular] => H+ [cytoplasm] + cellobiose [cytoplasm]
   Genes: KLMA_80389

18601. symport: cellobiose, H+ [e]<=>[c]
   H+ [cytoplasm] + cellobiose [cytoplasm] => H+ [extracellular] + cellobiose [extracellular]
   Genes: KLMA_80389

18602. symport: cellobiose, H+ [e]<=>[c]
   H+ [extracellular] + cellobiose [extracellular] => H+ [cytoplasm] + cellobiose [cytoplasm]
   Genes: KLMA_70003

18603. symport: cellobiose, H+ [e]<=>[c]
   H+ [cytoplasm] + cellobiose [cytoplasm] => H+ [extracellular] + cellobiose [extracellular]
   Genes: KLMA_70003

18604. symport: cellobiose, H+ [e]<=>[c]
   H+ [extracellular] + cellobiose [extracellular] => H+ [cytoplasm] + cellobiose [cytoplasm]
   Genes: KLMA_50360

18605. symport: cellobiose, H+ [e]<=>[c]
   H+ [cytoplasm] + cellobiose [cytoplasm] => H+ [extracellular] + cellobiose [extracellular]
   Genes: KLMA_50360

18606. symport: cellobiose, H+ [e]<=>[c]
   H+ [extracellular] + cellobiose [extracellular] => H+ [cytoplasm] + cellobiose [cytoplasm]
   Genes: KLMA_50361

18607. symport: cellobiose, H+ [e]<=>[c]
   H+ [cytoplasm] + cellobiose [cytoplasm] => H+ [extracellular] + cellobiose [extracellular]
   Genes: KLMA_50361

18608. symport: cellobiose, H+ [e]<=>[c]
   H+ [extracellular] + cellobiose [extracellular] => H+ [cytoplasm] + cellobiose [cytoplasm]
   Genes: KLMA_50362

18609. symport: cellobiose, H+ [e]<=>[c]
   H+ [cytoplasm] + cellobiose [cytoplasm] => H+ [extracellular] + cellobiose [extracellular]
   Genes: KLMA_50362

18610. symport: D-arabinose, H+ [e]<=>[c]
   H+ [extracellular] + D-arabinose [extracellular] => H+ [cytoplasm] + D-arabinose [cytoplasm]
   Genes: KLMA_50362

18611. symport: D-arabinose, H+ [e]<=>[c]
   H+ [cytoplasm] + D-arabinose [cytoplasm] => H+ [extracellular] + D-arabinose [extracellular]
   Genes: KLMA_50362

18612. symport: D-arabinose, H+ [e]<=>[c]
   H+ [extracellular] + D-arabinose [extracellular] => H+ [cytoplasm] + D-arabinose [cytoplasm]
   Genes: KLMA_20402

18613. symport: D-arabinose, H+ [e]<=>[c]
   H+ [cytoplasm] + D-arabinose [cytoplasm] => H+ [extracellular] + D-arabinose [extracellular]
   Genes: KLMA_20402

18614. symport: D-arabinose, H+ [e]<=>[c]
   H+ [extracellular] + D-arabinose [extracellular] => H+ [cytoplasm] + D-arabinose [cytoplasm]
   Genes: KLMA_20580

18615. symport: D-arabinose, H+ [e]<=>[c]
   H+ [cytoplasm] + D-arabinose [cytoplasm] => H+ [extracellular] + D-arabinose [extracellular]
   Genes: KLMA_20580

18616. symport: D-arabinose, H+ [e]<=>[c]
   H+ [extracellular] + D-arabinose [extracellular] => H+ [cytoplasm] + D-arabinose [cytoplasm]
   Genes: KLMA_70050

18617. symport: D-arabinose, H+ [e]<=>[c]
   H+ [cytoplasm] + D-arabinose [cytoplasm] => H+ [extracellular] + D-arabinose [extracellular]
   Genes: KLMA_70050

18618. symport: D-arabinose, H+ [e]<=>[c]
   H+ [extracellular] + D-arabinose [extracellular] => H+ [cytoplasm] + D-arabinose [cytoplasm]
   Genes: KLMA_20830

18619. symport: D-arabinose, H+ [e]<=>[c]
   H+ [cytoplasm] + D-arabinose [cytoplasm] => H+ [extracellular] + D-arabinose [extracellular]
   Genes: KLMA_20830

18620. symport: D-arabinose, H+ [e]<=>[c]
   H+ [extracellular] + D-arabinose [extracellular] => H+ [cytoplasm] + D-arabinose [cytoplasm]
   Genes: KLMA_30010

18621. symport: D-arabinose, H+ [e]<=>[c]
   H+ [cytoplasm] + D-arabinose [cytoplasm] => H+ [extracellular] + D-arabinose [extracellular]
   Genes: KLMA_30010

18622. symport: D-arabinose, H+ [e]<=>[c]
   H+ [extracellular] + D-arabinose [extracellular] => H+ [cytoplasm] + D-arabinose [cytoplasm]
   Genes: KLMA_30728

18623. symport: D-arabinose, H+ [e]<=>[c]
   H+ [cytoplasm] + D-arabinose [cytoplasm] => H+ [extracellular] + D-arabinose [extracellular]
   Genes: KLMA_30728

18624. symport: D-arabinose, H+ [e]<=>[c]
   H+ [extracellular] + D-arabinose [extracellular] => H+ [cytoplasm] + D-arabinose [cytoplasm]
   Genes: KLMA_80005

18625. symport: D-arabinose, H+ [e]<=>[c]
   H+ [cytoplasm] + D-arabinose [cytoplasm] => H+ [extracellular] + D-arabinose [extracellular]
   Genes: KLMA_80005

18626. symport: D-arabinose, H+ [e]<=>[c]
   H+ [extracellular] + D-arabinose [extracellular] => H+ [cytoplasm] + D-arabinose [cytoplasm]
   Genes: KLMA_20638

18627. symport: D-arabinose, H+ [e]<=>[c]
   H+ [cytoplasm] + D-arabinose [cytoplasm] => H+ [extracellular] + D-arabinose [extracellular]
   Genes: KLMA_20638

18628. symport: D-arabinose, H+ [e]<=>[c]
   H+ [extracellular] + D-arabinose [extracellular] => H+ [cytoplasm] + D-arabinose [cytoplasm]
   Genes: KLMA_50363

18629. symport: D-arabinose, H+ [e]<=>[c]
   H+ [cytoplasm] + D-arabinose [cytoplasm] => H+ [extracellular] + D-arabinose [extracellular]
   Genes: KLMA_50363

18630. symport: D-arabinose, H+ [e]<=>[c]
   H+ [extracellular] + D-arabinose [extracellular] => H+ [cytoplasm] + D-arabinose [cytoplasm]
   Genes: KLMA_10545

18631. symport: D-arabinose, H+ [e]<=>[c]
   H+ [cytoplasm] + D-arabinose [cytoplasm] => H+ [extracellular] + D-arabinose [extracellular]
   Genes: KLMA_10545

18632. symport: D-arabinose, H+ [e]<=>[c]
   H+ [extracellular] + D-arabinose [extracellular] => H+ [cytoplasm] + D-arabinose [cytoplasm]
   Genes: KLMA_50364

18633. symport: D-arabinose, H+ [e]<=>[c]
   H+ [cytoplasm] + D-arabinose [cytoplasm] => H+ [extracellular] + D-arabinose [extracellular]
   Genes: KLMA_50364

18634. symport: D-arabinose, H+ [e]<=>[c]
   H+ [extracellular] + D-arabinose [extracellular] => H+ [cytoplasm] + D-arabinose [cytoplasm]
   Genes: KLMA_60507

18635. symport: D-arabinose, H+ [e]<=>[c]
   H+ [cytoplasm] + D-arabinose [cytoplasm] => H+ [extracellular] + D-arabinose [extracellular]
   Genes: KLMA_60507

18636. symport: D-arabinose, H+ [e]<=>[c]
   H+ [extracellular] + D-arabinose [extracellular] => H+ [cytoplasm] + D-arabinose [cytoplasm]
   Genes: KLMA_30607

18637. symport: D-arabinose, H+ [e]<=>[c]
   H+ [cytoplasm] + D-arabinose [cytoplasm] => H+ [extracellular] + D-arabinose [extracellular]
   Genes: KLMA_30607

18638. symport: D-arabinose, H+ [e]<=>[c]
   H+ [extracellular] + D-arabinose [extracellular] => H+ [cytoplasm] + D-arabinose [cytoplasm]
   Genes: KLMA_60180

18639. symport: D-arabinose, H+ [e]<=>[c]
   H+ [cytoplasm] + D-arabinose [cytoplasm] => H+ [extracellular] + D-arabinose [extracellular]
   Genes: KLMA_60180

18640. symport: D-arabinose, H+ [e]<=>[c]
   H+ [extracellular] + D-arabinose [extracellular] => H+ [cytoplasm] + D-arabinose [cytoplasm]
   Genes: KLMA_70145

18641. symport: D-arabinose, H+ [e]<=>[c]
   H+ [cytoplasm] + D-arabinose [cytoplasm] => H+ [extracellular] + D-arabinose [extracellular]
   Genes: KLMA_70145

18642. symport: D-arabinose, H+ [e]<=>[c]
   H+ [extracellular] + D-arabinose [extracellular] => H+ [cytoplasm] + D-arabinose [cytoplasm]
   Genes: KLMA_80101

18643. symport: D-arabinose, H+ [e]<=>[c]
   H+ [cytoplasm] + D-arabinose [cytoplasm] => H+ [extracellular] + D-arabinose [extracellular]
   Genes: KLMA_80101

18644. symport: D-arabinose, H+ [e]<=>[c]
   H+ [extracellular] + D-arabinose [extracellular] => H+ [cytoplasm] + D-arabinose [cytoplasm]
   Genes: KLMA_10546

18645. symport: D-arabinose, H+ [e]<=>[c]
   H+ [cytoplasm] + D-arabinose [cytoplasm] => H+ [extracellular] + D-arabinose [extracellular]
   Genes: KLMA_10546

18646. symport: D-arabinose, H+ [e]<=>[c]
   H+ [extracellular] + D-arabinose [extracellular] => H+ [cytoplasm] + D-arabinose [cytoplasm]
   Genes: KLMA_10547

18647. symport: D-arabinose, H+ [e]<=>[c]
   H+ [cytoplasm] + D-arabinose [cytoplasm] => H+ [extracellular] + D-arabinose [extracellular]
   Genes: KLMA_10547

18648. symport: D-arabinose, H+ [e]<=>[c]
   H+ [extracellular] + D-arabinose [extracellular] => H+ [cytoplasm] + D-arabinose [cytoplasm]
   Genes: KLMA_50032

18649. symport: D-arabinose, H+ [e]<=>[c]
   H+ [cytoplasm] + D-arabinose [cytoplasm] => H+ [extracellular] + D-arabinose [extracellular]
   Genes: KLMA_50032

Subsystem: Transport